One subsystem of SRR9205836.asm1 (Gibbons-Lab/2021_microbiome_course_data), a genome-scale metabolic model of an organism or community that the file does not name: 17 reactions and 8 genes.
The model file names no subsystems; reactions are grouped by the subsystem or pathway that their identifiers have in BiGG, VMH, KEGG or MetaCyc, so a group may be only a fragment of its pathway.

1. Ampicilin  transport out via proton antiport TtgABC system  cytoplasmexternal
   Ampicillin [cytosol] + H+ [periplasm] => Ampicillin [extracellular space] + H+ [cytosol]
   Genes: k141_48_49 or (k141_18_183 and k141_18_184 and k141_60_97)

2. Ampicilin  transport out via proton antiport TtgABC system  periplasmexternal
   Ampicillin [periplasm] + H+ [periplasm] => Ampicillin [extracellular space] + H+ [cytosol]
   Genes: k141_48_49 or (k141_18_183 and k141_18_184 and k141_60_97)

3. Chloramphenicol extrusion
   Chloramphenicol [cytosol] + H+ [periplasm] => Chloramphenicol [extracellular space] + H+ [cytosol]
   Genes: k141_48_49 or (k141_18_183 and k141_18_184 and k141_60_97)

4. Chloramphenicol extrusion via ABC system
   ATP [cytosol] + Chloramphenicol [cytosol] + H2O [cytosol] => ADP [cytosol] + Chloramphenicol [extracellular space] + H+ [cytosol] + Phosphate [cytosol]
   Genes: k141_8_104

5. Formaldehyde extrusion pump
   Formaldehyde [cytosol] + H+ [periplasm] => Formaldehyde [extracellular space] + H+ [cytosol]
   Genes: k141_41_703 and k141_44_30

6. Indole transport out via proton antiport  cytosolexternal
   H+ [periplasm] + Indole [cytosol] => H+ [cytosol] + Indole [extracellular space]
   Genes: k141_48_49 or (k141_18_183 and k141_18_184 and k141_60_97)

7. Indole transport out via proton antiport  periplasmexternal
   H+ [periplasm] + Indole [periplasm] => H+ [cytosol] + Indole [extracellular space]
   Genes: k141_48_49 or (k141_18_183 and k141_18_184 and k141_60_97)

8. M xylene  transport out via proton antiport  cytosolexternal
   H+ [periplasm] + M-Xylene [cytosol] => H+ [cytosol] + M-Xylene [extracellular space]
   Genes: k141_48_49 or (k141_18_183 and k141_18_184 and k141_60_97)

9. M xylene transport out via proton antiport  periplasmexternal
   H+ [periplasm] + M-Xylene [periplasm] => H+ [cytosol] + M-Xylene [extracellular space]
   Genes: k141_48_49 or (k141_18_183 and k141_18_184 and k141_60_97)

10. Phenylethanol extrusiont via ABC system
   ATP [cytosol] + H2O [cytosol] + Phenylethyl alcohol [cytosol] => ADP [cytosol] + H+ [cytosol] + Phenylethyl alcohol [extracellular space] + Phosphate [cytosol]
   Genes: k141_8_104

11. P xylene  transport out via proton antiport  cytosolexternal
   H+ [periplasm] + P-methyltoluene [cytosol] => H+ [cytosol] + P-methyltoluene [extracellular space]
   Genes: k141_48_49 or (k141_18_183 and k141_18_184 and k141_60_97)

12. P xylene transport out via proton antiport  periplasmexternal
   H+ [periplasm] + P-methyltoluene [periplasm] => H+ [cytosol] + P-methyltoluene [extracellular space]
   Genes: k141_48_49 or (k141_18_183 and k141_18_184 and k141_60_97)

13. Toluene  transport out via proton antiport  cytosolexternal
   H+ [periplasm] + Toluene [cytosol] => H+ [cytosol] + Toluene [extracellular space]
   Genes: k141_48_49 or (k141_18_183 and k141_18_184 and k141_60_97)

14. Toluene  transport out via proton antiport  cytosolperiplasm
   H+ [periplasm] + Toluene [cytosol] => H+ [cytosol] + Toluene [periplasm]
   Genes: k141_18_165

15. Toluene transport out via proton antiport  periplasmexternal
   H+ [periplasm] + Toluene [periplasm] => H+ [cytosol] + Toluene [extracellular space]
   Genes: k141_48_49 or (k141_18_183 and k141_18_184 and k141_60_97)

16. Tetracycline transport via TtgABC  system
   H+ [periplasm] + Tetracycline [cytosol] => H+ [cytosol] + Tetracycline [extracellular space]
   Genes: k141_48_49 or (k141_18_183 and k141_18_184 and k141_60_97)

17. Tetracycline Efflux  MSF
   H+ [periplasm] + Tetracycline [cytosol] => H+ [cytosol] + Tetracycline [periplasm]
   Genes: k141_18_165

Subsystem: Transport, solvent extrusion